Secondary Metabolites: Ubiquinol Biosynthesis (SMP0454094)

Organism: Pseudomonas putida KT2440
Category: Metabolite Pathway / Metabolic
Propagated by homology from SMP0000997

Summary:
The biosynthesis of ubiquinol starts the interaction of 4-hydroxybenzoic acid interacting with an octaprenyl diphosphate. The former compound comes from the chorismate interacting with a chorismate lyase resulting in the release of a pyruvic acid and a 4-hydroxybenzoic acid. On the other hand, the latter compound, octaprenyl diphosphate is the result of a farnesyl pyrophosphate interacting with an isopentenyl pyrophosphate through an octaprenyl diphosphate synthase resulting in the release of a pyrophosphate and an octaprenyl diphosphate. The 4-hydroxybenzoic acid interacts with octaprenyl diphosphate through a 4-hydroxybenzoate octaprenyltransferase resulting in the release of a pyrophosphate and a 3-octaprenyl-4-hydroxybenzoate. The latter compound then interacts with a hydrogen ion through a 3-octaprenyl-4-hydroxybenzoate carboxy-lyase resulting in the release of a carbon dioxide and a 2-octaprenylphenol. The latter compound interacts with an oxygen molecule and a hydrogen ion through a NADPH driven 2-octaprenylphenol hydroxylase resulting in a NADP, a water molecule and a 2-octaprenyl-6-hydroxyphenol. The 2-octaprenyl-6-hydroxyphenol interacts with an S-adenosylmethionine through a bifunctional 3-demethylubiquinone-8 3-O-methyltransferase and 2-octaprenyl-6-hydroxyphenol methylase resulting in the release of a hydrogen ion, an s-adenosylhomocysteine and a 2-methoxy-6-(all-trans-octaprenyl)phenol. The latter compound then interacts with an oxygen molecule and a hydrogen ion through a NADPH driven 2-octaprenyl-6-methoxyphenol hydroxylase resulting in a NADP, a water molecule and a 2-methoxy-6-all trans-octaprenyl-2-methoxy-1,4-benzoquinol. The latter compound interacts with a S-adenosylmethionine through a bifunctional 2-octaprenyl-6-methoxy-1,4-benzoquinone methylase and S-adenosylmethionine:2-DMK methyltransferase resulting in a s-adenosylhomocysteine, a hydrogen ion and a 6-methoxy-3-methyl-2-all-trans-octaprenyl-1,4-benzoquinol. The 6-methoxy-3-methyl-2-all-trans-octaprenyl-1,4-benzoquinol. interacts with a reduced acceptor, an oxygen molecule through a 2-octaprenyl-3-methyl-6-methoxy-1,4-benzoquinone hydroxylase resulting in the release of a water molecule, an oxidized electron acceptor and a 3-demethylubiquinol-8. The latter compound then interacts with a S-adenosylmethionine through a bifunctional 3-demethylubiquinone-8 3-O-methyltransferase and 2-octaprenyl-6-hydroxyphenol methylase resulting in a hydrogen ion, a S-adenosylhomocysteine and a ubiquinol 8.